# Phenylalanine metabolism - Bacillus cereus AH187
KEGG pathway bcr00360
Organism: Bacillus cereus AH187 (Prokaryotes > Bacteria > Bacilli > Bacillus)
Genes are placed on KEGG's reference pathway by orthology. The organism may not use every step.
Only part of this genome's gene assignments is listed here.
Class: Metabolism > Amino acid metabolism

## Reactions
2-Hydroxy-6-ketononatrienedioate => 2-Hydroxy-2,4-pentadienoate. 2-Hydroxy-6-ketononatrienedioate + H2O <=> 2-Hydroxy-2,4-pentadienoate + Fumarate (R06789, EC 3.7.1.14). Catalysed by 2-hydroxy-6-oxonona-2,4-dienedioate hydrolase: BCAH187_A3313.
(3S)-3-Hydroxyadipyl-CoA => 3-Oxoadipyl-CoA. (3S)-3-Hydroxyadipyl-CoA + NAD+ <=> 3-Oxoadipyl-CoA + NADH + H+ (R06941, EC 1.1.1.157). Catalysed by 3-hydroxybutyryl-CoA dehydrogenase: BCAH187_A5521.
2-Hydroxy-6-oxonona-2,4-diene-1,9-dioate => Succinate + 2-Hydroxy-2,4-pentadienoate. 2-Hydroxy-2,4-pentadienoate + Succinate <=> 2-Hydroxy-6-oxonona-2,4-diene-1,9-dioate + H2O (R02603, EC 3.7.1.14). Catalysed by 2-hydroxy-6-oxonona-2,4-dienedioate hydrolase: BCAH187_A3313.
Phenylpyruvate <=> L-Phenylalanine. L-Phenylalanine + 2-Oxoglutarate <=> Phenylpyruvate + L-Glutamate (R00694, EC 2.6.1.1, 2.6.1.9). Catalysed by aspartate aminotransferase: aspB (BCAH187_A1712); histidinol-phosphate aminotransferase: hisC1 (BCAH187_A1681), hisC2 (BCAH187_A3002).
Phenylpyruvate => 2-Hydroxyphenylacetate. Phenylpyruvate + Oxygen <=> 2-Hydroxyphenylacetate + CO2 (R01372, EC 1.13.11.27). Catalysed by 4-hydroxyphenylpyruvate dioxygenase: hppD (BCAH187_A0274).
D-Phenylalanine <=> Phenylpyruvate. D-Phenylalanine + 2-Oxoglutarate <=> Phenylpyruvate + D-Glutamate (R01582, EC 2.6.1.21). Catalysed by D-alanine transaminase: dat1 (BCAH187_A2366), dat2 (BCAH187_A5405).
2-Phenylacetamide => Phenylacetic acid. 2-Phenylacetamide + H2O <=> Phenylacetic acid + Ammonia (R02540, EC 3.5.1.4). Catalysed by amidase: BCAH187_A2026, BCAH187_A2171, BCAH187_A2654.
Phenethylamine <=> Phenylacetaldehyde. Phenethylamine + Oxygen + H2O <=> Phenylacetaldehyde + Ammonia + Hydrogen peroxide (R02613, EC 1.4.3.4). Catalysed by monoamine oxidase: BCAH187_A2029, BCAH187_A2131.
L-Phenylalanine => L-Tyrosine. Tetrahydrobiopterin + L-Phenylalanine + Oxygen <=> Dihydrobiopterin + L-Tyrosine + H2O (R01795, EC 1.14.16.1). Catalysed by phenylalanine-4-hydroxylase: BCAH187_A4489.
